p-thermo_repair (HaijiaoShi/BIM), a genome-scale metabolic model of an organism or community that the file does not name: subsystems with one or two reactions

00791 - Atrazine degradation
- Water + 2 H+ + Urea => CO2 + 2 Ammonium in the cytosol. Urea amidohydrolase (EC 3.5.1.5), encoded by RTMO01680 or RTMO01679 or RTMO01678.

00254 - Aflatoxin biosynthesis
- Acetyl-CoA + ATP + HCO3- => ADP + Malonyl-CoA + Orthophosphate in the cytosol. acetyl-CoA:carbon-dioxide ligase (ADP-forming) (EC 6.4.1.2), encoded by RTMO00015 or RTMO02432 or RTMO02431.

00521 - Streptomycin biosynthesis
- ATP + D-Fructose => ADP + D-Fructose 6-phosphate in the cytosol. ATP:D-fructose 6-phosphotransferase (EC 2.7.1.1, 2.7.1.4), encoded by RTMO02454.
- D-Glucose <=> Glucose 6-phosphate in the cytosol. alpha-D-glucose 1,6-phosphomutase (EC 5.4.2.2, 5.4.2.8, 5.4.2.5), encoded by RTMO05282 or RTMO02036.

00405 - Phenazine biosynthesis
- Anthranilate + Water + H+ + Pyruvate => Chorismate + Ammonium in the cytosol. chorismate pyruvate-lyase (amino-accepting (EC 4.1.3.27), encoded by RTMO02969 or RTMO03788.
- Chorismate + L-Glutamine => Anthranilate + L-Glutamate + H+ + Pyruvate in the cytosol. Chorismate pyruvate-lyase (amino-accepting) (EC 4.1.3.27), encoded by RTMO02969 or RTMO03788.

00970 - Aminoacyl-tRNA biosynthesis
- ATP + L-Glutamate + TRNA (Glu) => AMP + L-Glutamyl-tRNA(Glu) + Pyrophosphate in the cytosol. L-glutamate:tRNA(Glu) ligase (AMP-forming) (EC 6.1.1.-, 6.1.1.17, 6.1.1.24), encoded by RTMO04865.

Biomass reaction
- 0.000357143 10-Formyltetrahydrofolate + 0.000249107 Acetyl-CoA + 0.000199107 Cobamide coenzyme + 0.514187 L-Alanine + 0.000199107 S-Adenosyl-L-methionine + 0.119274 AMP + 0.18308 L-Arginine + 0.221942 L-Asparagine + 0.221942 L-Aspartate + 152.31 ATP + 6.23441e-05 Bacillithiol + 1.55893e-07 Bacillithiol Disulfide + 1.78571e-06 Biotin + 0.0028125 Calcium + 0.000199107 Chorismate + 0.0295911 Cardiolipin + 0.0914576 CMP + 0.00015 CoA + 0.107866 L-Cysteine + 0.00774235 dAMP + 0.00593671 dCMP + 0.00593671 dGMP + 0.00774235 dTMP + 0.000199107 FAD + 0.0303599 Fe3+ + 0.000199107 FMN + 0.104792 D-Fructose + 0.00572411 GDP-mannose + 0.322004 L-Glutamine + 0.322004 L-Glutamate + 0.407705 Glycine + 0.0914576 GMP + 152.28 Water + 0.000199107 Heme + 0.0778214 L-Histidine + 0.272795 L-Isoleucine + 0.632321 Potassium + 0.347473 L-Leucine + 0.317152 L-Lysine + 0.0831875 L-Methionine + 0.0875 Magnesium + 0.0144643 NAD+ + 0.0267393 NADH + 0.00419643 NADP+ + 0.00267857 NADPH + 0.02895 Phosphatidylethanolamine + 0.0277116 Phosphatidylglycerol + 0.145116 L-Phenylalanine + 0.000199107 Heme + 0.00107143 Pyrophosphate + 0.166536 L-Proline + 0.00535714 Putrescine + 0.000199107 Pyridoxal phosphate + 0.000267857 Menaquinol + 0.000199107 Riboflavin + 0.181134 L-Serine + 0.000199107 Siroheme + 0.00107143 Spermidine + 0.0025 Spermine + 8.75375e-05 Succinyl-CoA + 0.000199107 Thiamine diphosphate + 0.268768 L-Threonine + 0.102625 L-Tryptophan + 0.103598 L-Tyrosine + 0.0407366 UDP-L-arabinose + 0.00957589 UDP-glucose + 0.189496 UDP-D-galactose + 0.182473 UDP-D-xylose + 0.119274 UMP + 0.376143 L-Valine => 1-(5'-Phosphoribosyl)-5-formamido-4-imidazolecarboxamide + 152.28 ADP + 0.00572411 GDP + 152.28 H+ + 152.268 Orthophosphate + 0.422282 UDP in the cytosol. biomass, encoded by RTMO05969.

00402 - Benzoxazinoid biosynthesis
- Indoleglycerol => Glyceraldehyde 3-phosphate + Indole in the cytosol. Tryptophan synthase (indoleglycerol phosphate) (EC 4.1.2.8, 4.2.1.20), encoded by RTMO05983. NAME: (1S,2R)-1-C-(indol-3-yl)glycerol 3-phosphate D-glyceraldehyde-3-phosphate-lyase

{c}
- Phosphoenolpyruvate + Prolyl-Histidine <=> Protein N(pi)-phospho-L-histidine + Pyruvate in the cytosol. phosphoenolpyruvate-protein phosphotransferase, encoded by RTMO06126.